# Phosphonate and phosphinate metabolism - Elizabethkingia anophelis FMS-007
KEGG pathway emn00440
Organism: Elizabethkingia anophelis FMS-007 (Prokaryotes > Bacteria > Bacteroidota > Elizabethkingia)
Derived from the reference map by orthology, which does not show that the pathway is active here.
Class: Metabolism > Metabolism of other amino acids

[Reactions]
- alpha-D-Ribose 1,2-cyclic phosphate 5-phosphate => D-Ribose 1,5-bisphosphate. alpha-D-Ribose 1,2-cyclic phosphate 5-phosphate + H2O <=> D-Ribose 1,5-bisphosphate (R10205, EC 3.1.4.55). Catalysed by phosphoribosyl 1,2-cyclic phosphate phosphodiesterase: M876_11385.
- N-Monomethyl-2-aminoethylphosphonate => Phosphonoacetaldehyde. N-Monomethyl-2-aminoethylphosphonate + Oxygen + H2O <=> Phosphonoacetaldehyde + Methylamine + Hydrogen peroxide (R13384, EC 1.5.3.27). Catalysed by 2-(methylaminoethyl)phosphonate oxidase: M876_14930.
- 2-Aminoethylphosphonate => Phosphonoacetaldehyde. 2-Aminoethylphosphonate + Oxygen + H2O <=> Phosphonoacetaldehyde + Ammonia + Hydrogen peroxide (R13389, EC 1.5.3.27). Catalysed by 2-(methylaminoethyl)phosphonate oxidase: M876_14930.
